One subsystem of Lactobacillus amylolyticus DSM 11664 (Tjmoutinho/Lactobacillus), a genome-scale metabolic model of Lactobacillus amylolyticus DSM 11664: 33 reactions and 30 genes.
The model file names no subsystems; reactions are grouped by the subsystem or pathway that their identifiers have in BiGG, VMH, KEGG or MetaCyc, so a group may be only a fragment of its pathway.

1. ATP:CMP phosphotransferase, EC 2.7.4.14, 2.7.4.25
   ATP + CMP + H+ <-> ADP + CDP  (cytosol)
   Genes: 585524_._3_._peg_._1372

2. ATP:dCMP phosphotransferase, EC 2.7.4.14, 2.7.4.25
   ATP + H+ + dCMP <-> ADP + dCDP  (cytosol)
   Genes: 585524_._3_._peg_._1372

3. dCMP aminohydrolase, EC 3.5.4.12
   H2O + H+ + dCMP -> NH3 + dUMP  (cytosol)
   Genes: 585524_._3_._peg_._825

4. ATP:deoxyuridine 5'-phosphotransferase, EC 2.7.1.21
   ATP + Deoxyuridine <-> ADP + H+ + dUMP  (cytosol)
   Genes: 585524_._3_._peg_._607

5. ATP:dUMP phosphotransferase, EC 2.7.4.4, 2.7.4.9
   ATP + H+ + dUMP <-> ADP + dUDP  (cytosol)
   Genes: 585524_._3_._peg_._359

6. 5,10-Methylenetetrahydrofolate:dUMP C-methyltransferase, EC 2.1.1.45
   5-10-Methylenetetrahydrofolate + dUMP -> dTMP + Dihydrofolate  (cytosol)
   Genes: 585524_._3_._peg_._1151

7. ATP:thymidine 5'-phosphotransferase, EC 2.7.1.21
   ATP + Thymidine <-> ADP + H+ + dTMP  (cytosol)
   Genes: 585524_._3_._peg_._607

8. ATP:dTMP phosphotransferase, EC 2.7.4.12, 2.7.4.13, 2.7.4.9
   ATP + H+ + dTMP <-> ADP + dTDP  (cytosol)
   Genes: 585524_._3_._peg_._300

9. Orotidine-5'-phosphate:diphosphate phospho-alpha-D-ribosyl-transferase, EC 2.4.2.10
   PRPP + Orotate -> PPi + H+ + Orotidylic acid  (cytosol)
   Genes: 585524_._3_._peg_._388

10. orotidine-5'-phosphate carboxy-lyase (UMP-forming), EC 4.1.1.23
   H+ + Orotidylic acid -> CO2 + UMP  (cytosol)
   Genes: 585524_._3_._peg_._387

11. GTP:uridine 5'-phosphotransferase, EC 2.7.1.48
   GTP + Uridine <-> GDP + H+ + UMP  (cytosol)
   Genes: 585524_._3_._peg_._1540

12. ATP:UMP phosphotransferase, EC 2.7.4.14, 2.7.4.22, 2.7.4.4
   ATP + H+ + UMP <-> ADP + UDP  (cytosol)
   Genes: 585524_._3_._peg_._748 or 585524_._3_._peg_._359

13. ATP:uridine 5'-phosphotransferase, EC 2.7.1.48
   ATP + Uridine <-> ADP + H+ + UMP  (cytosol)
   Genes: 585524_._3_._peg_._1540

14. ITP:uridine 5'-phosphotransferase, EC 2.7.1.48
   ITP + Uridine <-> H+ + IDP + UMP  (cytosol)
   Genes: 585524_._3_._peg_._1540

15. ITP:cytidine 5'-phosphotransferase, EC 2.7.1.48
   ITP + Cytidine <-> CMP + H+ + IDP  (cytosol)
   Genes: 585524_._3_._peg_._1372

16. (S)-Dihydroorotate amidohydrolase, EC 3.5.2.3
   H2O + S-Dihydroorotate <-> H+ + N-Carbamoyl-L-aspartate  (cytosol)
   Genes: 585524_._3_._peg_._383

17. GTP:cytidine 5'-phosphotransferase, EC 2.7.1.-, 2.7.1.48
   GTP + Cytidine <-> GDP + CMP + H+  (cytosol)
   Genes: 585524_._3_._peg_._1540

18. 2',3'-Cyclic CMP 3'-nucleotidohydrolase, EC 3.1.4.16
   H2O + 2',3'-Cyclic CMP -> H+ + 3'-CMP  (cytosol)
   Genes: 585524_._3_._peg_._1385

19. 2',3'-Cyclic UMP 3'-nucleotidohydrolase, EC 3.1.4.16
   H2O + 2',3'-Cyclic UMP -> H+ + 3'-UMP  (cytosol)
   Genes: 585524_._3_._peg_._1385

20. UTP:L-glutamine amido-ligase (ADP-forming), EC 6.3.4.2
   H2O + ATP + L-Glutamine + UTP -> ADP + Phosphate + L-Glutamate + CTP + 2 H+  (cytosol)
   Genes: 585524_._3_._peg_._807

21. UTP:ammonia ligase(ADP-forming), EC 6.3.4.2
   ATP + NH3 + UTP <-> ADP + Phosphate + CTP + 2 H+  (cytosol)
   Genes: 585524_._3_._peg_._807

22. 2'-Deoxyuridine 5'-triphosphate:oxydized-thioredoxin 2'-oxidoreductase, EC 1.17.4.2
   CTP + trdrd -> H2O + dCTP + trdox  (cytosol)

23. NADPH:oxidized-thioredoxin oxidoreductase, EC 1.6.4.5, 1.8.1.9
   NADPH + H+ + trdox <-> NADP + trdrd  (cytosol)
   Genes: 585524_._3_._peg_._690 or 585524_._3_._peg_._937

24. hydrogen-carbonate:L-glutamine amido-ligase (ADP-forming, carbamate-phosphorylating), EC 6.3.5.5
   H2O + 2 ATP + L-Glutamine + H2CO3 -> 2 ADP + Phosphate + L-Glutamate + 2 H+ + Carbamoylphosphate  (cytosol)
   Genes: (585524_._3_._peg_._381 or 585524_._3_._peg_._629) and (585524_._3_._peg_._382 or 585524_._3_._peg_._630)

25. Carbamoyl-phosphate:L-aspartate carbamoyltransferase, EC 2.1.3.2
   L-Aspartate + Carbamoylphosphate -> Phosphate + H+ + N-Carbamoyl-L-aspartate  (cytosol)
   Genes: 585524_._3_._peg_._384

26. ATP:cytidine 5'-phosphotransferase, EC 2.7.1.-, 2.7.1.213, 2.7.1.48
   ATP + Cytidine <-> ADP + CMP + H+  (cytosol)
   Genes: 585524_._3_._peg_._1540

27. UTP:cytidine 5'-phosphotransferase, EC 2.7.1.48
   UTP + Cytidine <-> UDP + CMP + H+  (cytosol)
   Genes: 585524_._3_._peg_._1540

28. Deoxycytidine aminohydrolase, EC 3.5.4.14, 3.5.4.5
   H2O + H+ + Deoxycytidine -> NH3 + Deoxyuridine  (cytosol)
   Genes: 585524_._3_._peg_._366

29. Cytidine aminohydrolase, EC 3.5.4.5
   H2O + H+ + Cytidine -> NH3 + Uridine  (cytosol)
   Genes: 585524_._3_._peg_._366

30. Uridine:phosphate alpha-D-ribosyltransferase, EC 2.4.2.2, 2.4.2.3
   Phosphate + Uridine <-> Uracil + Ribose 1-phosphate  (cytosol)
   Genes: 585524_._3_._peg_._310

31. uracil hydro-lyase (adding D-ribose 5-phosphate;pseudouridine-5'-phosphate-forming), EC 3.2.-.-, 4.2.1.70
   Uracil + ribose-5-phosphate -> H2O + Pseudouridine 5'-phosphate  (cytosol)
   Genes: (585524_._3_._peg_._233 or 585524_._3_._peg_._234) and 585524_._3_._peg_._1375 and 585524_._3_._peg_._631

32. UMP:diphosphate phospho-alpha-D-ribosyltransferase, EC 2.4.2.9
   Uracil + PRPP -> PPi + H+ + UMP  (cytosol)
   Genes: (585524_._3_._peg_._1545 or 585524_._3_._peg_._385) and 585524_._3_._peg_._603

33. dUTP nucleotidohydrolase, EC 3.6.1.19, 3.6.1.23
   H2O + dUTP -> PPi + 2 H+ + dUMP  (cytosol)
   Genes: 585524_._3_._peg_._724

Genes: 585524_._3_._peg_._1372, 585524_._3_._peg_._387, 585524_._3_._peg_._825, 585524_._3_._peg_._388, 585524_._3_._peg_._383, 585524_._3_._peg_._1540, 585524_._3_._peg_._1385, 585524_._3_._peg_._607, 585524_._3_._peg_._233, 585524_._3_._peg_._234, 585524_._3_._peg_._1375, 585524_._3_._peg_._631, 585524_._3_._peg_._1545, 585524_._3_._peg_._385, 585524_._3_._peg_._603, 585524_._3_._peg_._807, 585524_._3_._peg_._384, 585524_._3_._peg_._381, 585524_._3_._peg_._629, 585524_._3_._peg_._382, 585524_._3_._peg_._630, 585524_._3_._peg_._310, 585524_._3_._peg_._359, 585524_._3_._peg_._366, 585524_._3_._peg_._748, 585524_._3_._peg_._724, 585524_._3_._peg_._300, 585524_._3_._peg_._690, 585524_._3_._peg_._937, 585524_._3_._peg_._1151

Subsystem: Pyrimidine metabolism